Carbon metabolism - Populus euphratica (Euphrates poplar)
KEGG pathway peu01200
Organism: Populus euphratica (Euphrates poplar) (Eukaryotes > Plants > Eudicots > Willow family)
Genes are placed on KEGG's reference pathway by orthology. The organism may not use every step.
Class: Pathway map

Carbon metabolism is the most basic aspect of life. This map presents an overall view of central carbon metabolism, where the number of carbons is shown for each compound denoted by a circle, excluding a cofactor (CoA, CoM, THF, or THMPT) that is replaced by an asterisk. The map contains carbon utilization pathways of glycolysis (map00010), pentose phosphate pathway (map00030), and citrate cycle (map00020), and six known carbon fixation pathways (map00710 and map00720) as well as some pathways of methane metabolism (map00680). The six carbon fixation pathways are: (1) reductive pentose phosphate cycle (Calvin cycle) in plants and cyanobacteria that perform oxygenic photosynthesis, (2) reductive citrate cycle in photosynthetic green sulfur bacteria and some chemolithoautotrophs, (3) 3-hydroxypropionate bi-cycle in photosynthetic green nonsulfur bacteria, two variants of 4-hydroxybutyrate pathways in Crenarchaeota called (4) hydroxypropionate-hydroxybutyrate cycle and (5) dicarboxylate-hydroxybutyrate cycle, and (6) reductive acetyl-CoA pathway in methanogenic bacteria.

[Reductive pentose phosphate cycle (Calvin cycle) (module M00165, complete in this genome)]
1) CO2 + D-Ribulose 1,5-bisphosphate => 3-Phospho-D-glycerate. D-Ribulose 1,5-bisphosphate + CO2 + H2O <=> 2 3-Phospho-D-glycerate (R00024, EC 4.1.1.39). Catalysed by ribulose-bisphosphate carboxylase large chain: 105121653, rbcL (20160452); ribulose-bisphosphate carboxylase small chain: 105119284, 105123372, 105132993, 105139274.
2) 3-Phospho-D-glycerate <=> 3-Phospho-D-glyceroyl phosphate. ATP + 3-Phospho-D-glycerate <=> ADP + 3-Phospho-D-glyceroyl phosphate (R01512, EC 2.7.2.3). Catalysed by phosphoglycerate kinase: 105117793, 105117801, 105119970, 105120069, 105129720.
3) 3-Phospho-D-glyceroyl phosphate <=> D-Glyceraldehyde 3-phosphate. D-Glyceraldehyde 3-phosphate + Orthophosphate + NAD+ <=> 3-Phospho-D-glyceroyl phosphate + NADH + H+ (R01061, EC 1.2.1.12). Catalysed by glyceraldehyde 3-phosphate dehydrogenase (phosphorylating): 105117879, GAPCP-2 (105119788), 105119805, 105125366, 105137505, 105140173. Alternatively: D-Glyceraldehyde 3-phosphate + Orthophosphate + NADP+ <=> 3-Phospho-D-glyceroyl phosphate + NADPH + H+ (R01063, EC 1.2.1.13). Catalysed by glyceraldehyde-3-phosphate dehydrogenase (NADP+) (phosphorylating): 105110306, 105132106, 105132825, 105137219.
4) D-Glyceraldehyde 3-phosphate <=> Glycerone phosphate (R01015, EC 5.3.1.1). Catalysed by triosephosphate isomerase (TIM): 105127555, 105129687, 105133156, 105134517, 105138347, 105141298.
5) D-Glyceraldehyde 3-phosphate + Glycerone phosphate <=> D-Fructose 1,6-bisphosphate. D-Fructose 1,6-bisphosphate <=> Glycerone phosphate + D-Glyceraldehyde 3-phosphate (R01068, EC 4.1.2.13). Catalysed by fructose-bisphosphate aldolase, class I: 105107922, 105124443, 105134479, 105134884, 105135520, 105136255, 105139261, FBA1 (105141749), 105142818.
6) D-Fructose 1,6-bisphosphate => D-Fructose 6-phosphate. D-Fructose 1,6-bisphosphate + H2O <=> D-Fructose 6-phosphate + Orthophosphate (R00762, EC 3.1.3.11). Catalysed by fructose-1,6-bisphosphatase I: 105113510, 105114339, 105117110, 105138610, 105139464.
7) D-Fructose 6-phosphate + D-Glyceraldehyde 3-phosphate <=> D-Erythrose 4-phosphate + D-Xylulose 5-phosphate (R01067, EC 2.2.1.1). Catalysed by transketolase: 105120798, 105132364, 105137116.
8) D-Erythrose 4-phosphate + Glycerone phosphate => Sedoheptulose 1,7-bisphosphate. Sedoheptulose 1,7-bisphosphate <=> Glycerone phosphate + D-Erythrose 4-phosphate (R01829, EC 4.1.2.13). Catalysed by fructose-bisphosphate aldolase, class I: 105107922, 105124443, 105134479, 105134884, 105135520, 105136255, 105139261, FBA1, 105142818.
9) From the product of step 7: D-Erythrose 4-phosphate + D-Fructose 6-phosphate <=> Sedoheptulose 7-phosphate + D-Glyceraldehyde 3-phosphate. Sedoheptulose 7-phosphate + D-Glyceraldehyde 3-phosphate <=> D-Erythrose 4-phosphate + D-Fructose 6-phosphate (R08575, EC 2.2.1.2). Catalysed by transaldolase: 105121364, 105123107, 105133779.
10) From the product of step 8: Sedoheptulose 1,7-bisphosphate => Sedoheptulose 7-phosphate. Sedoheptulose 1,7-bisphosphate + H2O <=> Sedoheptulose 7-phosphate + Orthophosphate (R01845, EC 3.1.3.37). Catalysed by sedoheptulose-bisphosphatase: 105133633.
11) Sedoheptulose 7-phosphate + D-Glyceraldehyde 3-phosphate <=> D-Ribose 5-phosphate + D-Xylulose 5-phosphate (R01641, EC 2.2.1.1). Catalysed by transketolase: 105120798, 105132364, 105137116.
12) D-Ribose 5-phosphate <=> D-Ribulose 5-phosphate (R01056, EC 5.3.1.6). Catalysed by ribose 5-phosphate isomerase A: 105110811, 105111918, 105124634, 105127592, 105127593, EMB3119 (105131246), 105132973, 105135496, 105136785.
13) From the product of step 11: D-Xylulose 5-phosphate <=> D-Ribulose 5-phosphate. D-Ribulose 5-phosphate <=> D-Xylulose 5-phosphate (R01529, EC 5.1.3.1). Catalysed by ribulose-phosphate 3-epimerase: 105110563, RPE (105141609).
14) D-Ribulose 5-phosphate => D-Ribulose 1,5-bisphosphate. ATP + D-Ribulose 5-phosphate <=> ADP + D-Ribulose 1,5-bisphosphate (R01523, EC 2.7.1.19). Catalysed by phosphoribulokinase: 105121491, PRK (105128216).

[Photorespiration (module M00532, complete in this genome)]
1) D-Ribulose 1,5-bisphosphate => 2-Phosphoglycolate + 3-Phospho-D-glycerate. D-Ribulose 1,5-bisphosphate + Oxygen <=> 3-Phospho-D-glycerate + 2-Phosphoglycolate (R03140, EC 4.1.1.39). Catalysed by ribulose-bisphosphate carboxylase large chain: 105121653, rbcL; ribulose-bisphosphate carboxylase small chain: 105119284, 105123372, 105132993, 105139274.
2) 2-Phosphoglycolate => Glycolate. 2-Phosphoglycolate + H2O <=> Glycolate + Orthophosphate (R01334, EC 3.1.3.18). Catalysed by phosphoglycolate phosphatase: 105113405, 105118618, 105119070, 105136471.
3) Glycolate + Oxygen <=> Glyoxylate + Hydrogen peroxide (R00475, EC 1.1.3.15). Catalysed by (S)-2-hydroxy-acid oxidase: 105113810, 105129258, 105133246, 105133982, 105133984.
4) Hydrogen peroxide => Oxygen. 2 Hydrogen peroxide <=> Oxygen + 2 H2O (R00009, EC 1.11.1.6). Catalysed by catalase: 105124027, 105124110, 105132848, 105137240.
5) From the product of step 3: Glyoxylate + L-Glutamate => 2-Oxoglutarate + Glycine. Glycine + 2-Oxoglutarate <=> Glyoxylate + L-Glutamate (R00372, EC 2.6.1.4, 2.6.1.44). Catalysed by alanine-glyoxylate transaminase / (R)-3-amino-2-methylpropionate-pyruvate transaminase: 105110289, PYD4 (105121878), AGT2 (105126463); alanine-glyoxylate transaminase / serine-glyoxylate transaminase / serine-pyruvate transaminase: 105131035, 105139148; glutamate--glyoxylate aminotransferase: 105118417, 105132439.
- Alternative to step 5: Glyoxylate => Glycine. L-Alanine + Glyoxylate <=> Pyruvate + Glycine (R00369, EC 2.6.1.44). Catalysed by alanine-glyoxylate transaminase / (R)-3-amino-2-methylpropionate-pyruvate transaminase: 105110289, PYD4, AGT2; alanine-glyoxylate transaminase / serine-glyoxylate transaminase / serine-pyruvate transaminase: 105131035, 105139148; glutamate--glyoxylate aminotransferase: 105118417, 105132439.
6) Glycine => L-Serine. 5,10-Methylenetetrahydrofolate + Glycine + H2O <=> Tetrahydrofolate + L-Serine (R00945, EC 2.1.2.1). Catalysed by glycine hydroxymethyltransferase: SHM4 (105110322), 105112338, 105117000, 105119214, 105120472, SHM3 (105122227), 105127876, 105131695, 105141146.
7) L-Serine + Glyoxylate <=> Hydroxypyruvate + Glycine (R00588, EC 2.6.1.45). Catalysed by alanine-glyoxylate transaminase / serine-glyoxylate transaminase / serine-pyruvate transaminase: 105131035, 105139148.
8) Hydroxypyruvate => D-Glycerate. D-Glycerate + NAD+ <=> Hydroxypyruvate + NADH + H+ (R01388, EC 1.1.1.29, 1.1.1.81). Catalysed by glycerate dehydrogenase: HPR (105141210); glyoxylate/hydroxypyruvate reductase: 105109171, 105109172, 105128969, 105132820, 105132839. Alternatively: D-Glycerate + NADP+ <=> Hydroxypyruvate + NADPH + H+ (R01392, EC 1.1.1.79, 1.1.1.81). Catalysed by glyoxylate/hydroxypyruvate reductase: 105109171, 105109172, 105128969, 105132820, 105132839; glyoxylate/succinic semialdehyde reductase: 105113646, 105117235, 105118516, 105118957.
9) D-Glycerate => 3-Phospho-D-glycerate. ATP + D-Glycerate <=> ADP + 3-Phospho-D-glycerate (R01514, EC 2.7.1.31). Catalysed by D-glycerate 3-kinase: 105136381, 105140280.
10) From the product of step 7: Glycine => Ammonia. Glycine + Tetrahydrofolate + NAD+ <=> 5,10-Methylenetetrahydrofolate + Ammonia + CO2 + NADH + H+ (R01221, EC 1.4.1.27). Catalysed by glycine cleavage system P protein (glycine dehydrogenase): 105122199; dihydrolipoyl dehydrogenase: 105114975, 105115793, 105118992, 105122055, LPD1 (105122725); glycine cleavage system T protein (aminomethyltransferase): 105113521, 105141433; glycine cleavage system H protein: 105107824, 105108666, 105121593, 105128310, 105129513.

[Pentose phosphate pathway (Pentose phosphate cycle) (module M00004, complete in this genome)]
1) beta-D-Glucose 6-phosphate => D-Glucono-1,5-lactone 6-phosphate. beta-D-Glucose 6-phosphate + NADP+ <=> D-Glucono-1,5-lactone 6-phosphate + NADPH + H+ (R02736, EC 1.1.1.363, 1.1.1.49). Catalysed by glucose-6-phosphate 1-dehydrogenase: 105115108, 105115140, 105116615, 105123046, 105125192, 105133723, 105140190. Alternatively: beta-D-Glucose 6-phosphate + NAD+ <=> D-Glucono-1,5-lactone 6-phosphate + NADH + H+ (R10907, EC 1.1.1.363). Catalysed by glucose-6-phosphate 1-dehydrogenase: 105115108, 105115140, 105116615, 105123046, 105125192, 105133723, 105140190.
2) D-Glucono-1,5-lactone 6-phosphate => 6-Phospho-D-gluconate. D-Glucono-1,5-lactone 6-phosphate + H2O <=> 6-Phospho-D-gluconate (R02035, EC 3.1.1.31). Catalysed by 6-phosphogluconolactonase: 105116199, PGL1 (105121734), 105139099, 105139797, 105139798.
3) 6-Phospho-D-gluconate => D-Ribulose 5-phosphate. 6-Phospho-D-gluconate + NADP+ <=> D-Ribulose 5-phosphate + CO2 + NADPH + H+ (R01528, EC 1.1.1.44). Catalysed by 6-phosphogluconate dehydrogenase: 105116230, 105123305, 105124301, 105127373. Alternatively: 6-Phospho-D-gluconate + NAD+ <=> D-Ribulose 5-phosphate + CO2 + NADH + H+ (R10221, EC 1.1.1.343). Catalysed by 6-phosphogluconate dehydrogenase: 105116230, 105123305, 105124301, 105127373.
4) D-Ribulose 5-phosphate <=> D-Xylulose 5-phosphate. Reaction R01529 (105110563, RPE), as in step 13 of module M00165.
5) From the product of step 3: D-Ribulose 5-phosphate <=> D-Ribose 5-phosphate. Reaction R01056 (105110811, 105111918, 105124634, 105127592, 105127593, EMB3119, 105132973, 105135496, 105136785), as in step 12 of module M00165.
6) D-Ribose 5-phosphate + D-Xylulose 5-phosphate <=> Sedoheptulose 7-phosphate + D-Glyceraldehyde 3-phosphate. Reaction R01641 (105120798, 105132364, 105137116), as in step 11 of module M00165.
7) Sedoheptulose 7-phosphate + D-Glyceraldehyde 3-phosphate <=> D-Erythrose 4-phosphate + D-Fructose 6-phosphate. Reaction R08575 (105121364, 105123107, 105133779), as in step 9 of module M00165.
8) D-Erythrose 4-phosphate + D-Xylulose 5-phosphate <=> D-Fructose 6-phosphate + D-Glyceraldehyde 3-phosphate. Reaction R01067 (105120798, 105132364, 105137116), as in step 7 of module M00165.
9) D-Fructose 6-phosphate <=> alpha-D-Glucose 6-phosphate. alpha-D-Glucose 6-phosphate <=> D-Fructose 6-phosphate (R13199, EC 5.3.1.9). Catalysed by glucose-6-phosphate isomerase: PGI1 (105120419), 105123859.
10) alpha-D-Glucose 6-phosphate <=> beta-D-Glucose 6-phosphate (R02739, EC 5.3.1.9). Catalysed by glucose-6-phosphate isomerase: PGI1, 105123859.

[Glycolysis (Embden-Meyerhof pathway), glucose => pyruvate (module M00001, complete in this genome)]
1) alpha-D-Glucose => alpha-D-Glucose 6-phosphate. ATP + alpha-D-Glucose <=> ADP + alpha-D-Glucose 6-phosphate (R01786, EC 2.7.1.1). Catalysed by hexokinase: 105108362, 105113590, 105118217, HKL3 (105123790), HKL1 (105131016), HXK3 (105140106), 105140348.
2) alpha-D-Glucose 6-phosphate <=> D-Fructose 6-phosphate. Reaction R13199 (PGI1, 105123859), as in step 9 of module M00004.
3) D-Fructose 6-phosphate => D-Fructose 1,6-bisphosphate. ATP + D-Fructose 6-phosphate <=> ADP + D-Fructose 1,6-bisphosphate (R00756, EC 2.7.1.11). Catalysed by 6-phosphofructokinase 1: 105112424, 105113005, 105119831, 105122256, PFK5 (105123803), PFK4 (105124166), PFK2 (105136454).
4) D-Fructose 1,6-bisphosphate <=> Glycerone phosphate + D-Glyceraldehyde 3-phosphate. Reaction R01068 (105107922, 105124443, 105134479, 105134884, 105135520, 105136255, 105139261, FBA1, 105142818), as in step 5 of module M00165.
5) Glycerone phosphate <=> D-Glyceraldehyde 3-phosphate. Reaction R01015 (105127555, 105129687, 105133156, 105134517, 105138347, 105141298), as in step 4 of module M00165.
6) D-Glyceraldehyde 3-phosphate <=> 3-Phospho-D-glyceroyl phosphate. Reaction R01061 (105117879, GAPCP-2, 105119805, 105125366, 105137505, 105140173), as in step 3 of module M00165. Alternatively: Reaction R01063 (105110306, 105132106, 105132825, 105137219), as in step 3 of module M00165.
7) 3-Phospho-D-glyceroyl phosphate <=> 3-Phospho-D-glycerate. Reaction R01512 (105117793, 105117801, 105119970, 105120069, 105129720), as in step 2 of module M00165.
8) 3-Phospho-D-glycerate <=> 2-Phospho-D-glycerate. 2-Phospho-D-glycerate <=> 3-Phospho-D-glycerate (R01518, EC 5.4.2.11, 5.4.2.12). Catalysed by 2,3-bisphosphoglycerate-dependent phosphoglycerate mutase: 105112235, 105119615, 105127905, 105130260; 2,3-bisphosphoglycerate-independent phosphoglycerate mutase: 105112284, 105121814; 2,3-bisphosphoglycerate-dependent phosphoglycerate mutase: 105135836.
9) 2-Phospho-D-glycerate <=> Phosphoenolpyruvate. 2-Phospho-D-glycerate <=> Phosphoenolpyruvate + H2O (R00658, EC 4.2.1.11). Catalysed by enolase 1/2/3: ENO1 (105111745), LOS2 (105121784), 105131092, 105137596.
10) Phosphoenolpyruvate => Pyruvate. ATP + Pyruvate <=> ADP + Phosphoenolpyruvate (R00200, EC 2.7.1.40). Catalysed by pyruvate kinase: 105109018, PKP-BETA1 (105109059), 105109381, 105115254, 105116173, 105118305, 105121596, 105121777, 105125505, 105126070, 105127690, PKP3 (105128316), 105129776, 105130003, 105131701, 105132498, 105141148, 105142288.

[C4-dicarboxylic acid cycle, NAD - malic enzyme type (module M00171, complete in this genome)]
1) Phosphoenolpyruvate => Oxaloacetate. Orthophosphate + Oxaloacetate <=> H2O + Phosphoenolpyruvate + CO2 (R00345, EC 4.1.1.31). Catalysed by phosphoenolpyruvate carboxylase: 105111755, PPC4 (105114056), 105116468, 105119321, 105123436, 105129276.
2) Oxaloacetate <=> L-Aspartate. L-Aspartate + 2-Oxoglutarate <=> Oxaloacetate + L-Glutamate (R00355, EC 2.6.1.1). Catalysed by aspartate aminotransferase, cytoplasmic: 105118603, ASP3 (105122307), 105122308, 105138942, 105142454; aspartate aminotransferase, mitochondrial: 105121872, 105132131.
3) L-Aspartate <=> Oxaloacetate. Reaction R00355 (105118603, ASP3, 105122308, 105138942, 105142454, 105121872, 105132131), as in step 2 of module M00171.
4) Oxaloacetate <=> (S)-Malate. (S)-Malate + NAD+ <=> Oxaloacetate + NADH + H+ (R00342, EC 1.1.1.37). Catalysed by malate dehydrogenase: 105120034, 105120762, 105120763, 105129446, 105129924; malate dehydrogenase: 105107256, 105109696, 105112651, 105115016, 105120290, 105123285, 105123286, PMDH1 (105123788), 105139985, 105140820.
5) (S)-Malate <=> Pyruvate. (S)-Malate + NAD+ <=> Pyruvate + CO2 + NADH + H+ (R00214, EC 1.1.1.39). Catalysed by malate dehydrogenase (decarboxylating): NAD-ME1 (105120704), 105124900, NAD-ME2 (105133444), 105138021.
6) Pyruvate <=> L-Alanine. L-Alanine + 2-Oxoglutarate <=> Pyruvate + L-Glutamate (R00258, EC 2.6.1.2). Catalysed by alanine transaminase: 105134013, 105142611; glutamate--glyoxylate aminotransferase: 105118417, 105132439.
7) L-Alanine <=> Pyruvate. Reaction R00258 (105134013, 105142611, 105118417, 105132439), as in step 6 of module M00171.
8) Pyruvate => Phosphoenolpyruvate. ATP + Pyruvate + Orthophosphate <=> AMP + Phosphoenolpyruvate + Diphosphate (R00206, EC 2.7.9.1). Catalysed by pyruvate, orthophosphate dikinase: PPDK (105115587).

[Citrate cycle, first carbon oxidation, oxaloacetate => 2-oxoglutarate (module M00010, complete in this genome)]
1) Oxaloacetate + Acetyl-CoA <=> Citrate. Citrate + CoA <=> Acetyl-CoA + H2O + Oxaloacetate (R00351, EC 2.3.3.1). Catalysed by citrate synthase: ATCS (105109319), 105113273, CSY3 (105132119).
2) Citrate => Isocitrate. Citrate <=> cis-Aconitate + H2O (R01325, EC 4.2.1.3). Catalysed by aconitate hydratase: 105124086, 105141670, 105142723. Then: Isocitrate <=> cis-Aconitate + H2O (R01900, EC 4.2.1.3). Catalysed by aconitate hydratase: 105124086, 105141670, 105142723. Alternatively: Citrate <=> Isocitrate (R01324, EC 4.2.1.3). Catalysed by aconitate hydratase: 105124086, 105141670, 105142723.
3) Isocitrate => 2-Oxoglutarate. Isocitrate + NADP+ <=> Oxalosuccinate + NADPH + H+ (R01899, EC 1.1.1.42). Catalysed by isocitrate dehydrogenase: 105112062, 105116445, 105118257, 105135288, 105141713. Then: Oxalosuccinate <=> 2-Oxoglutarate + CO2 (R00268, EC 1.1.1.42). Catalysed by isocitrate dehydrogenase: 105112062, 105116445, 105118257, 105135288, 105141713. Alternatively: Isocitrate + NADP+ <=> 2-Oxoglutarate + CO2 + NADPH + H+ (R00267, EC 1.1.1.42). Catalysed by isocitrate dehydrogenase: 105112062, 105116445, 105118257, 105135288, 105141713. Alternatively: Isocitrate + NAD+ <=> 2-Oxoglutarate + CO2 + NADH + H+ (R00709, EC 1.1.1.41). Catalysed by isocitrate dehydrogenase (NAD+): 105108334, 105113020, 105115310, 105116268, 105118999, 105124016, 105136957, 105142551.

[Glyoxylate cycle (module M00012, complete in this genome)]
1) Acetyl-CoA + Oxaloacetate <=> Citrate. Reaction R00351 (ATCS, 105113273, CSY3), as in step 1 of module M00010.
2) Citrate => cis-Aconitate. Reaction R01325 (105124086, 105141670, 105142723), as in step 2 of module M00010.
3) cis-Aconitate => Isocitrate. Reaction R01900 (105124086, 105141670, 105142723), as in step 2 of module M00010.
4) Isocitrate => Glyoxylate. Isocitrate <=> Succinate + Glyoxylate (R00479, EC 4.1.3.1). Catalysed by isocitrate/methylisocitrate lyase: 105126983, 105134342.
5) Acetyl-CoA + Glyoxylate <=> (S)-Malate. (S)-Malate + CoA <=> Acetyl-CoA + H2O + Glyoxylate (R00472, EC 2.3.3.9). Catalysed by malate synthase: MLS (105125361).
6) (S)-Malate <=> Oxaloacetate. Reaction R00342 (105120034, 105120762, 105120763, 105129446, 105129924, 105107256, 105109696, 105112651, 105115016, 105120290, 105123285, 105123286, PMDH1, 105139985, 105140820), as in step 4 of module M00171.

[C4-dicarboxylic acid cycle, NADP - malic enzyme type (module M00172, complete in this genome)]
1) Phosphoenolpyruvate => Oxaloacetate. Reaction R00345 (105111755, PPC4, 105116468, 105119321, 105123436, 105129276), as in step 1 of module M00171.
2) Oxaloacetate <=> (S)-Malate. (S)-Malate + NADP+ <=> Oxaloacetate + NADPH + H+ (R00343, EC 1.1.1.82). Catalysed by malate dehydrogenase (NADP+): 105130696.
3) (S)-Malate <=> Pyruvate + CO2. (S)-Malate + NADP+ <=> Pyruvate + CO2 + NADPH + H+ (R00216, EC 1.1.1.40). Catalysed by malate dehydrogenase (oxaloacetate-decarboxylating)(NADP+): 105109728, 105112916, 105115292, 105118352, 105120044, 105122265.
4) Pyruvate => Phosphoenolpyruvate. Reaction R00206 (PPDK), as in step 8 of module M00171.

[Glycine cleavage system (module M00621, complete in this genome)]
1) Glycine + Lipoylprotein <=> [Protein]-S8-aminomethyldihydrolipoyllysine + CO2 (R03425, EC 1.4.4.2). Catalysed by glycine cleavage system P protein (glycine dehydrogenase): 105122199.
2) [Protein]-S8-aminomethyldihydrolipoyllysine + Tetrahydrofolate <=> Dihydrolipoylprotein + 5,10-Methylenetetrahydrofolate + Ammonia (R04125, EC 2.1.2.10). Catalysed by glycine cleavage system T protein (aminomethyltransferase): 105113521, 105141433.
3) Dihydrolipoylprotein => Lipoylprotein. Dihydrolipoylprotein + NAD+ <=> Lipoylprotein + NADH + H+ (R03815, EC 1.8.1.4). Catalysed by dihydrolipoyl dehydrogenase: 105114975, 105115793, 105118992, 105122055, LPD1.
4) From the substrate of step 2: Glycine + Tetrahydrofolate => Ammonia + 5,10-Methylenetetrahydrofolate. Reaction R01221 (105122199, 105114975, 105115793, 105118992, 105122055, LPD1, 105113521, 105141433, 105107824, 105108666, 105121593, 105128310, 105129513), as in step 10 of module M00532.

[Serine biosynthesis, glycerate-3P => serine (module M00020, complete in this genome)]
1) 3-Phospho-D-glycerate => 3-Phosphonooxypyruvate. 3-Phospho-D-glycerate + NAD+ <=> 3-Phosphonooxypyruvate + NADH + H+ (R01513, EC 1.1.1.95). Catalysed by D-3-phosphoglycerate dehydrogenase / 2-oxoglutarate reductase: 105111307, 105120595, 105129058, 105129861, 105131646, 105141101.
2) 3-Phosphonooxypyruvate => O-Phospho-L-serine. O-Phospho-L-serine + 2-Oxoglutarate <=> 3-Phosphonooxypyruvate + L-Glutamate (R04173, EC 2.6.1.52). Catalysed by phosphoserine aminotransferase: 105124020.
3) O-Phospho-L-serine => L-Serine. O-Phospho-L-serine + H2O <=> L-Serine + Orthophosphate (R00582, EC 3.1.3.3). Catalysed by phosphoserine phosphatase: PSP (105111626).

[Cysteine biosynthesis, serine => cysteine (module M00021, complete in this genome)]
1) L-Serine => O-Acetyl-L-serine. L-Serine + Acetyl-CoA <=> O-Acetyl-L-serine + CoA (R00586, EC 2.3.1.30). Catalysed by serine O-acetyltransferase: 105108477, 105124017, 105135551, 105142699.
2) O-Acetyl-L-serine + Hydrogen sulfide => L-Cysteine. O-Acetyl-L-serine + Hydrogen sulfide <=> L-Cysteine + Acetate (R00897, EC 2.5.1.47). Catalysed by cysteine synthase: 105110441, 105110442, 105120126, 105127122, 105131276, 105131277, 105131278, 105131284, 105134606, 105135566; L-3-cyanoalanine synthase/ cysteine synthase: 105124856, 105132437, 105134042.

[Citrate cycle (TCA cycle, Krebs cycle) (module M00009, partly present)]
1) Acetyl-CoA + Oxaloacetate <=> Citrate. Reaction R00351 (ATCS, 105113273, CSY3), as in step 1 of module M00010.
2) Citrate => Isocitrate. Reaction R01325 (105124086, 105141670, 105142723), as in step 2 of module M00010. Then: Reaction R01900 (105124086, 105141670, 105142723), as in step 2 of module M00010. Alternatively: Reaction R01324 (105124086, 105141670, 105142723), as in step 2 of module M00010.
3) Isocitrate => 2-Oxoglutarate. Reaction R01899 (105112062, 105116445, 105118257, 105135288, 105141713), as in step 3 of module M00010. Then: Reaction R00268 (105112062, 105116445, 105118257, 105135288, 105141713), as in step 3 of module M00010. Alternatively: Reaction R00267 (105112062, 105116445, 105118257, 105135288, 105141713), as in step 3 of module M00010. Alternatively: Reaction R00709 (105108334, 105113020, 105115310, 105116268, 105118999, 105124016, 105136957, 105142551), as in step 3 of module M00010.
4) 2-Oxoglutarate + Enzyme N6-(lipoyl)lysine => [Dihydrolipoyllysine-residue succinyltransferase] S-succinyldihydrolipoyllysine. 2-Oxoglutarate + Thiamin diphosphate <=> 3-Carboxy-1-hydroxypropyl-ThPP + CO2 (R00621, EC 1.2.4.2). Catalysed by 2-oxoglutarate dehydrogenase E1 component: 105125321, 105127504, 105127669. Then: 3-Carboxy-1-hydroxypropyl-ThPP + Enzyme N6-(lipoyl)lysine <=> [Dihydrolipoyllysine-residue succinyltransferase] S-succinyldihydrolipoyllysine + Thiamin diphosphate (R03316, EC 1.2.4.2). Catalysed by 2-oxoglutarate dehydrogenase E1 component: 105125321, 105127504, 105127669. Alternatively: 2-Oxoglutarate + Enzyme N6-(lipoyl)lysine <=> [Dihydrolipoyllysine-residue succinyltransferase] S-succinyldihydrolipoyllysine + CO2 (R01700, EC 1.2.4.2). Catalysed by 2-oxoglutarate dehydrogenase E1 component: 105125321, 105127504, 105127669.
5) [Dihydrolipoyllysine-residue succinyltransferase] S-succinyldihydrolipoyllysine => Succinyl-CoA + Enzyme N6-(dihydrolipoyl)lysine. Succinyl-CoA + Enzyme N6-(dihydrolipoyl)lysine <=> CoA + [Dihydrolipoyllysine-residue succinyltransferase] S-succinyldihydrolipoyllysine (R02570, EC 2.3.1.61). Catalysed by 2-oxoglutarate dehydrogenase E2 component (dihydrolipoamide succinyltransferase): 105119062, 105141254.
6) Enzyme N6-(dihydrolipoyl)lysine => Enzyme N6-(lipoyl)lysine. Enzyme N6-(dihydrolipoyl)lysine + NAD+ <=> Enzyme N6-(lipoyl)lysine + NADH + H+ (R07618, EC 1.8.1.4). Catalysed by dihydrolipoyl dehydrogenase: 105114975, 105115793, 105118992, 105122055, LPD1.
7) Succinyl-CoA <=> Succinate. GTP + Succinate + CoA <=> GDP + Orthophosphate + Succinyl-CoA (R00432, EC 6.2.1.4). Catalysed by succinyl-CoA synthetase alpha subunit: 105110360, 105123937, 105142015; succinyl-CoA synthetase beta subunit: 105115284, 105125615. Alternatively: ITP + Succinate + CoA <=> IDP + Orthophosphate + Succinyl-CoA (R00727, EC 6.2.1.4). Catalysed by succinyl-CoA synthetase alpha subunit: 105110360, 105123937, 105142015; succinyl-CoA synthetase beta subunit: 105115284, 105125615.
8) Succinate <=> Fumarate. Quinone + Succinate <=> Hydroquinone + Fumarate (R02164, EC 1.3.5.1). Catalysed by succinate dehydrogenase (ubiquinone) flavoprotein subunit: 105110408, 105126570; succinate dehydrogenase (ubiquinone) iron-sulfur subunit: SDH2-2 (105140198).
9) Fumarate <=> (S)-Malate. (S)-Malate <=> Fumarate + H2O (R01082, EC 4.2.1.2). Catalysed by fumarate hydratase, class II: FUM1 (105113344).
10) (S)-Malate <=> Oxaloacetate. Reaction R00342 (105120034, 105120762, 105120763, 105129446, 105129924, 105107256, 105109696, 105112651, 105115016, 105120290, 105123285, 105123286, PMDH1, 105139985, 105140820), as in step 4 of module M00171.

[Malonate semialdehyde pathway, propanoyl-CoA => acetyl-CoA (module M00013, partly present)]
1) Propanoyl-CoA => Propenoyl-CoA. Propanoyl-CoA + Oxygen <=> Propenoyl-CoA + Hydrogen peroxide (R12356, EC 1.3.3.6). Catalysed by acyl-CoA oxidase: 105109123, 105109616, 105111166, 105117665, 105117670, 105121926, 105124445, 105130263, ACX1 (105130890), 105134647.
2) Propenoyl-CoA => 3-Hydroxypropionyl-CoA. Reaction R03045. No gene is listed for this step.
3) 3-Hydroxypropionyl-CoA => 3-Hydroxypropanoate. 3-Hydroxypropanoate + CoA <=> 3-Hydroxypropionyl-CoA + H2O (R03158, EC 3.1.2.4). Catalysed by 3-hydroxyisobutyryl-CoA hydrolase: 105108741, 105113990, 105113994, 105115523, 105117633, 105119989, 105126904, 105130583, 105131721, 105140060, 105140061.
4) 3-Hydroxypropanoate => 3-Oxopropanoate. 3-Hydroxypropanoate + NAD+ <=> 3-Oxopropanoate + NADH + H+ (R01608, EC 1.1.1.59). Catalysed by 3-hydroxyisobutyrate/3-hydroxypropionate dehydrogenase: 105136238.
5) 3-Oxopropanoate => Acetyl-CoA. 3-Oxopropanoate + CoA + NAD+ <=> Acetyl-CoA + CO2 + NADH + H+ (R00705, EC 1.2.1.18, 1.2.1.27). Catalysed by malonate-semialdehyde dehydrogenase (acetylating) / methylmalonate-semialdehyde dehydrogenase: 105109975, 105109991, 105111606, 105113801. Alternatively: 3-Oxopropanoate + CoA + NADP+ <=> Acetyl-CoA + CO2 + NADPH + H+ (R00706, EC 1.2.1.18). Catalysed by malonate-semialdehyde dehydrogenase (acetylating) / methylmalonate-semialdehyde dehydrogenase: 105109975, 105109991, 105111606, 105113801.

[Further reactions]
- Acetyl-CoA => Malonyl-CoA. ATP + Acetyl-CoA + HCO3- <=> ADP + Orthophosphate + Malonyl-CoA (R00742, EC 6.4.1.2). Catalysed by acetyl-CoA carboxylase, biotin carboxylase subunit: 105120906, 105122526; acetyl-CoA carboxylase carboxyl transferase subunit alpha: CAC3 (105114323), 105121973, 105133529; acetyl-CoA carboxylase carboxyl transferase subunit beta: accD (20160453); acetyl-CoA carboxylase biotin carboxyl carrier protein: 105107757, 105117430, 105117472.
- Succinate semialdehyde <=> 4-Hydroxybutanoic acid. 4-Hydroxybutanoic acid + NADP+ <=> Succinate semialdehyde + H+ + NADPH (R09281, EC 1.1.1.-). Catalysed by glyoxylate/succinic semialdehyde reductase: 105113646, 105117235, 105118516, 105118957.
- Acetoacetyl-CoA <=> Acetyl-CoA. 2 Acetyl-CoA <=> CoA + Acetoacetyl-CoA (R00238, EC 2.3.1.9). Catalysed by acetyl-CoA C-acetyltransferase: 105109356, 105113552.
- Acetate => Acetyl-CoA. ATP + Acetate + CoA <=> AMP + Diphosphate + Acetyl-CoA (R00235, EC 6.2.1.1). Catalysed by acetyl-CoA synthetase: ACS (105132109); acetate/butyrate---CoA ligase: AAE7 (105122780).
- Formate + Tetrahydrofolate => 10-Formyltetrahydrofolate. Tetrahydrofolate + Formate + ATP <=> ADP + Orthophosphate + 10-Formyltetrahydrofolate (R00943, EC 6.3.4.3). Catalysed by formate--tetrahydrofolate ligase: 105126136, 105126137, 105134994.
- 5,10-Methylenetetrahydrofolate => 5-Methyltetrahydrofolate. 5-Methyltetrahydrofolate + NAD+ <=> 5,10-Methylenetetrahydrofolate + NADH + H+ (R07168, EC 1.5.1.54). Catalysed by methylenetetrahydrofolate reductase (NADH): 105111008, 105111545.
- Glycerone => Glycerone phosphate. ATP + Glycerone <=> ADP + Glycerone phosphate (R01011, EC 2.7.1.29). Catalysed by triose/dihydroxyacetone kinase / FAD-AMP lyase (cyclizing): 105133296.
- Oxaloacetate => Phosphoenolpyruvate. ATP + Oxaloacetate <=> ADP + Phosphoenolpyruvate + CO2 (R00341, EC 4.1.1.49). Catalysed by phosphoenolpyruvate carboxykinase (ATP): 105120459, 105123811.
- D-Ribose 5-phosphate <=> 5-Phospho-alpha-D-ribose 1-diphosphate. ATP + D-Ribose 5-phosphate <=> AMP + 5-Phospho-alpha-D-ribose 1-diphosphate (R01049, EC 2.7.6.1). Catalysed by ribose-phosphate pyrophosphokinase: 105108720, 105121601, 105128323.
- 2-Oxoglutarate <=> L-Glutamate. L-Glutamate + NADP+ + H2O <=> 2-Oxoglutarate + Ammonia + NADPH + H+ (R00248, EC 1.4.1.3). Catalysed by glutamate dehydrogenase (NAD(P)+): 105110261, 105123550, 105132514, 105136621.
- Pyruvate => Acetyl-CoA. Pyruvate + CoA + NAD+ <=> Acetyl-CoA + CO2 + NADH + H+ (R00209, EC 1.2.1.104). Catalysed by pyruvate dehydrogenase E1 component subunit alpha: 105112575, 105126251, 105132390; pyruvate dehydrogenase E1 component subunit beta: 105110004, 105118701, 105119837, 105123061, 105133740; dihydrolipoyl dehydrogenase: 105114975, 105115793, 105118992, 105122055, LPD1; pyruvate dehydrogenase E2 component (dihydrolipoyllysine-residue acetyltransferase): 105108941, LTA2 (105113514), 105115070, 105115255, 105115545, EMB3003 (105135124).
- Butanoyl-CoA => Crotonoyl-CoA. Butanoyl-CoA + FAD <=> FADH2 + Crotonoyl-CoA (R01175, EC 1.3.3.6). Catalysed by acyl-CoA oxidase: 105109123, 105109616, 105111166, 105117665, 105117670, 105121926, 105124445, 105130263, ACX1, 105134647.
- (S)-3-Hydroxybutanoyl-CoA <=> Acetoacetyl-CoA. (S)-3-Hydroxybutanoyl-CoA + NADP+ <=> Acetoacetyl-CoA + NADPH + H+ (R01976, EC 1.1.1.157). Catalysed by 3-hydroxybutyryl-CoA dehydrogenase: 105139160.
- D-Glyceraldehyde 3-phosphate => 3-Phospho-D-glycerate. D-Glyceraldehyde 3-phosphate + NADP+ + H2O <=> 3-Phospho-D-glycerate + NADPH + H+ (R01058, EC 1.2.1.9). Catalysed by glyceraldehyde-3-phosphate dehydrogenase (NADP+): 105121162, 105131930, 105134086.
- 2-Oxoglutarate => Succinyl-CoA. 2-Oxoglutarate + CoA + NAD+ <=> Succinyl-CoA + CO2 + NADH + H+ (R08549, EC 1.2.1.105). Catalysed by 2-oxoglutarate dehydrogenase E1 component: 105125321, 105127504, 105127669; dihydrolipoyl dehydrogenase: 105114975, 105115793, 105118992, 105122055, LPD1; 2-oxoglutarate dehydrogenase E2 component (dihydrolipoamide succinyltransferase): 105119062, 105141254.
- alpha-D-Glucose 6-phosphate <=> beta-D-Fructose 6-phosphate (R02740, EC 5.3.1.9). Catalysed by glucose-6-phosphate isomerase: PGI1, 105123859.
- L-Serine => Ammonia + Pyruvate. L-Serine <=> Pyruvate + Ammonia (R00220, EC 4.3.1.19). Catalysed by threonine dehydratase: 105121766, 105122027.
- Formate => CO2. Formate + NAD+ <=> H+ + CO2 + NADH (R00519, EC 1.17.1.9). Catalysed by formate dehydrogenase: FDH (105110225).
- D-Gluconic acid => 6-Phospho-D-gluconate. ATP + D-Gluconic acid <=> ADP + 6-Phospho-D-gluconate (R01737, EC 2.7.1.12). Catalysed by gluconokinase: 105119377.
- Formaldehyde => Formate. S-Formylglutathione + H2O <=> Formate + Glutathione (R00527, EC 3.1.2.12). Catalysed by S-formylglutathione hydrolase: SFGH (105142260).
- Formaldehyde => Formate. S-(Hydroxymethyl)glutathione + NAD+ <=> S-Formylglutathione + NADH + H+ (R06983, EC 1.1.1.284). Catalysed by S-(hydroxymethyl)glutathione dehydrogenase / alcohol dehydrogenase: 105115047, 105116771, 105116772, 105118847, 105120929, 105125660, 105132883, 105133363.
- Formamide => Formate + Ammonia. Formamide + H2O <=> Formate + Ammonia (R00524, EC 3.5.1.49). Catalysed by formamidase: 105115094.

[Modules complete in this genome]
- Serine biosynthesis, glycerate-3P => serine (M00020)
- Cysteine biosynthesis, serine => cysteine (M00021)
- Citrate cycle, first carbon oxidation, oxaloacetate => 2-oxoglutarate (M00010)
- Glyoxylate cycle (M00012)
- Glycolysis, core module involving three-carbon compounds (M00002)
- Pentose phosphate pathway (Pentose phosphate cycle) (M00004)
- PRPP biosynthesis, ribose-5P => PRPP (M00005)
- Pentose phosphate pathway, oxidative phase, glucose-6P => ribulose-5P (M00006)
- Glycolysis (Embden-Meyerhof pathway), glucose => pyruvate (M00001)
- Pentose phosphate pathway, non-oxidative phase, fructose-6P => ribose-5P (M00007)
- C4-dicarboxylic acid cycle, phosphoenolpyruvate carboxykinase type (M00170)
- C4-dicarboxylic acid cycle, NAD - malic enzyme type (M00171)
- C4-dicarboxylic acid cycle, NADP - malic enzyme type (M00172)
- Glycine cleavage system (M00621)
- Photorespiration (M00532)
- CAM (Crassulacean acid metabolism), dark (M00168)
- Pyruvate oxidation, pyruvate => acetyl-CoA (M00307)
- Reductive pentose phosphate cycle (Calvin cycle) (M00165)
- CAM (Crassulacean acid metabolism), light (M00169)
